GCA_013304445.1 (dienerlab/2026_strain_course): gluconeogenesis I
Organism: an organism or community that the file does not name
22 reactions and 16 genes.

reaction | equation | compartment | EC | gene rule | PMID
rxn00159_c0: (S)-malate:NAD+ oxidoreductase (decarboxylating) | NAD + L-Malate -> CO2 + Pyruvate + NADH | cytosol | 1.1.1.38 | JAAITA010000006_1_38 or JAAITA010000008_1_29 | -
rxn00147_c0: ATP:pyruvate,water phosphotransferase | H2O + Pyruvate + ATP -> Phosphate + 3 H+ + AMP + Phosphoenolpyruvate | cytosol | 2.7.9.2 | - | -
rxn00247_c0: ATP:oxaloacetate carboxy-lyase (transphosphorylating;phosphoenolpyruvate-forming) | ATP + Oxaloacetate <-> CO2 + ADP + Phosphoenolpyruvate | cytosol | 4.1.1.49 | JAAITA010000005_1_12 | -
rxn00459_c0: 2-phospho-D-glycerate hydro-lyase (phosphoenolpyruvate-forming) | 2-Phospho-D-glycerate <-> H2O + Phosphoenolpyruvate | cytosol | 4.2.1.11 | JAAITA010000001_1_357 | -
rxn00161_c0: (S)-Malate:NADP+ oxidoreductase(oxaloacetate-decarboxylating) | NADP + L-Malate -> CO2 + Pyruvate + NADPH | cytosol | 1.1.1.40 | JAAITA010000006_1_38 or JAAITA010000008_1_29 | -
rxn00162_c0: oxaloacetate carboxy-lyase (pyruvate-forming) | H+ + Oxaloacetate -> CO2 + Pyruvate | cytosol | 1.1.1.40 | JAAITA010000006_1_38 or JAAITA010000008_1_29 or JAAITA010000008_1_89 or JAAITA010000008_1_90 | -
rxn00549_c0: D-Fructose-1,6-bisphosphate 1-phosphohydrolase | H2O + D-fructose-1,6-bisphosphate -> Phosphate + D-fructose-6-phosphate | cytosol | 3.1.3.11 | JAAITA010000001_1_398 | -
rxn00558_c0: D-glucose-6-phosphate aldose-ketose-isomerase | D-glucose-6-phosphate <-> D-fructose-6-phosphate | cytosol | 5.3.1.9 | JAAITA010000004_1_127 or JAAITA010000007_1_26 or JAAITA010000011_1_42 | -
rxn02380_c0: beta-D-Glucose 6-phosphate ketol-isomerase | beta-D-Glucose 6-phosphate <-> D-fructose-6-phosphate | cytosol | 5.3.1.9 | JAAITA010000004_1_127 or JAAITA010000007_1_26 or JAAITA010000011_1_42 | -
rxn00786_c0: D-fructose-1,6-bisphosphate D-glyceraldehyde-3-phosphate-lyase (glycerone-phosphate-forming) | D-fructose-1,6-bisphosphate <-> Glycerone-phosphate + Glyceraldehyde3-phosphate | cytosol | 4.1.2.13 | JAAITA010000005_1_119 | -
rxn00747_c0: D-glyceraldehyde-3-phosphate aldose-ketose-isomerase | Glyceraldehyde3-phosphate <-> Glycerone-phosphate | cytosol | 5.3.1.1 | JAAITA010000001_1_348 | -
rxn01334_c0: Sedoheptulose 1,7-bisphosphate D-glyceraldehyde-3-phosphate-lyase | Sedoheptulose 1,7-bisphosphate <-> Glycerone-phosphate + D-Erythrose4-phosphate | cytosol | 4.1.2.13 | JAAITA010000005_1_119 | -
rxn01870_c0: D-Fructose 1-phosphate D-glyceraldehyde-3-phosphate-lyase | D-fructose-1-phosphate <-> Glycerone-phosphate + D-Glyceraldehyde | cytosol | 4.1.2.13 | JAAITA010000005_1_119 | -
rxn15116_c0: beta-D-fructose-1,6-bisphosphate D-glyceraldehyde-3-phosphate-lyase (glycerone-phosphate-forming) | 1,6-di-O-phosphonato-beta-D-fructofuranose <-> Glycerone-phosphate + Glyceraldehyde3-phosphate | cytosol | 4.1.2.13 | JAAITA010000005_1_119 | -
rxn00781_c0: D-Glyceraldehyde-3-phosphate:NAD+ oxidoreductase(phosphorylating) | Phosphate + NAD + Glyceraldehyde3-phosphate <-> H+ + NADH + 1,3-Bisphospho-D-glycerate | cytosol | 1.2.1.12 | JAAITA010000001_1_346 | -
rxn01100_c0: ATP:3-phospho-D-glycerate 1-phosphotransferase | ATP + 3-Phosphoglycerate <-> ADP + 1,3-Bisphospho-D-glycerate | cytosol | 2.7.2.3 | JAAITA010000001_1_347 | -
rxn01106_c0: 2-Phospho-D-glycerate 2,3-phosphomutase | 2-Phospho-D-glycerate <-> 3-Phosphoglycerate | cytosol | 5.4.2.12 | JAAITA010000001_1_355 or JAAITA010000033_1_15 | -
rxn01977_c0: alpha-D-Glucose 6-phosphate ketol-isomerase | D-glucose-6-phosphate <-> beta-D-Glucose 6-phosphate | cytosol | 5.3.1.9 | JAAITA010000004_1_127 or JAAITA010000007_1_26 or JAAITA010000011_1_42 | -
rxn02936_c0: 3-Phospho-D-erythronate hydro-lyase | 3-Phospho-D-erythronate <-> H2O + Phosphoenol-4-deoxy-3-tetrulosonate | cytosol | 4.2.1.11 | JAAITA010000001_1_357 | -
rxn15364_c0: alpha-D-Glucose 6-phosphate ketol-isomerase | 6-O-phosphonato-alpha-D-glucopyranose <-> 6-O-phosphonato-beta-D-fructofuranose | cytosol | 5.3.1.9 | JAAITA010000004_1_127 or JAAITA010000007_1_26 or JAAITA010000011_1_42 | -
rxn15494_c0: beta-D-Fructose 1,6-bisphosphate 1-phosphohydrolase | H2O + 1,6-di-O-phosphonato-beta-D-fructofuranose -> Phosphate + 6-O-phosphonato-beta-D-fructofuranose | cytosol | 3.1.3.11 | JAAITA010000001_1_398 | -
rxn33589_c0: Fructose-bisphosphatase | H2O + 1,6-di-O-phosphonato-beta-D-fructofuranose -> Phosphate + D-fructose-6-phosphate | cytosol | 3.1.3.11 | JAAITA010000001_1_398 | -